One subsystem of Lactobacillus sucicola DSM 21376 = JCM 15457 (Tjmoutinho/Lactobacillus), a genome-scale metabolic model of Liquorilactobacillus sucicola DSM 21376 = JCM 15457: 3 reactions and 4 genes.
The model file names no subsystems; reactions are grouped by the subsystem or pathway that their identifiers have in BiGG, VMH, KEGG or MetaCyc, so a group may be only a fragment of its pathway.

reaction | equation | compartment | EC | gene rule | PMID
glycerol:NAD+ 2-oxidoreductase | NAD + Glycerol <-> NADH + H+ + Glycerone | cytosol | 1.1.1.6 | 1423806_._3_._peg_._793 or 1423806_._3_._peg_._793 | -
ATP:glycerol 3-phosphotransferase | ATP + Glycerol <-> ADP + H+ + Glycerol-3-phosphate | cytosol | 2.7.1.30 | 1423806_._3_._peg_._772 | -
Glycerol:NAD+ oxidoreductase | NAD + Glycerol <-> NADH + H+ + D-Glyceraldehyde | cytosol | 1.1.1.-, 1.1.1.1, 1.1.1.21 | 1423806_._3_._peg_._444 or 1423806_._3_._peg_._656 | -

Subsystem: Glycerolipid metabolism